A KEGG organism pathway
Organism: Nocardiopsis flavescens (Prokaryotes > Bacteria > Actinomycetota > Nocardiopsis)
The steps and any description are KEGG's general ones. This genome's genes are matched to them by orthology.
Only part of this genome's gene assignments is listed here.

Reactions:
- D-Fructose 6-phosphate => D-Glucosamine 6-phosphate. L-Glutamine + D-Fructose 6-phosphate <=> L-Glutamate + D-Glucosamine 6-phosphate (R00768, EC 2.6.1.16). Catalysed by glutamine---fructose-6-phosphate transaminase (isomerizing): glmS (HUT17_03995).
- dTDP-4-oxo-6-deoxy-D-glucose => dTDP-3,4-dioxo-2,6-dideoxy-D-glucose. dTDP-4-oxo-6-deoxy-D-glucose <=> dTDP-3,4-dioxo-2,6-dideoxy-D-glucose + H2O (R05518, EC 4.2.1.159). Catalysed by dTDP-4-dehydro-6-deoxy-alpha-D-glucopyranose 2,3-dehydratase: HUT17_04685.
- dTDP-3,4-dioxo-2,6-dideoxy-D-glucose => dTDP-4-oxo-2,6-dideoxy-D-allose. dTDP-3,4-dioxo-2,6-dideoxy-D-glucose + NADPH + H+ <=> dTDP-4-oxo-2,6-dideoxy-D-allose + NADP+ (R11051, EC 1.1.1.-). Catalysed by NDP-hexose C3-ketoreductase / dTDP-4-oxo-2-deoxy-alpha-D-pentos-2-ene 2,3-reductase: HUT17_04625.
- D-Glucose 1-phosphate => dTDP-glucose. dTTP + D-Glucose 1-phosphate <=> Diphosphate + dTDP-glucose (R02328, EC 2.7.7.24). Catalysed by glucose-1-phosphate thymidylyltransferase: HUT17_04690.
- D-Glucose 1-phosphate => UDP-glucose. UTP + D-Glucose 1-phosphate <=> Diphosphate + UDP-glucose (R00289, EC 2.7.7.9). Catalysed by UTP--glucose-1-phosphate uridylyltransferase: galU (HUT17_04240).
- UDP-glucose <=> UDP-alpha-D-galactose (R00291, EC 5.1.3.2). Catalysed by UDP-glucose 4-epimerase: HUT17_02960, galE (HUT17_04600).

Name of this pathway: Biosynthesis of nucleotide sugars - Nocardiopsis flavescens
KEGG pathway nfe01250
Class: Pathway map
